One subsystem of KBase model GCF_002073715.2, a genome-scale metabolic model of Neisseria mucosa: 5 reactions and 5 genes.
The model file names no subsystems; reactions are grouped by the subsystem or pathway that their identifiers have in BiGG, VMH, KEGG or MetaCyc, so a group may be only a fragment of its pathway.

1. Biotin synthase, EC 2.8.1.6
   S-Adenosyl-L-methionine + S + Dethiobiotin → L-Methionine + H+ + BIOT + 5'-Deoxyadenosine  (cytosol)
   Genes: A6J88_RS25385

2. 2C-methyl-D-erythritol 2,4 cyclodiphosphate dehydratase
   NADH + H+ + 2-C-methyl-D-erythritol2-4-cyclodiphosphate → H2O + NAD + 1-Hydroxy-2-methyl-2-butenyl 4-diphosphate  (cytosol)
   Genes: A6J88_RS21850

3. thiazole phosphate synthesis
   ATP + L-Tyrosine + L-Cysteine + 1-deoxy-D-xylulose5-phosphate → H2O + CO2 + PPi + AMP + L-Alanine + 2 H+ + 4-Methyl-5--2-phosphoethyl-thiazole + 4-Hydroxy-benzylalcohol  (cytosol)
   Genes: A6J88_RS15915 and A6J88_RS15910 and A6J88_RS15605

4. S-adenosylmethione:2-demethylmenaquinone methyltransferase
   S-Adenosyl-L-methionine + 2-Demethylmenaquinone 8 → S-Adenosyl-homocysteine + H+ + Menaquinone 8  (cytosol)

5. 4-amino-2-methyl-5-phosphomethylpyrimidine synthetase
   H2O + NAD + AIR → NADH + 2 Formate + 4 H+ + 4-Amino-5-phosphomethyl-2-methylpyrimidine  (cytosol)

Genes: A6J88_RS25385, A6J88_RS21850, A6J88_RS15915, A6J88_RS15910, A6J88_RS15605

Subsystem: Cofactor and Prosthetic Group Biosynthesis